bin18_SPAdes_re-assembly_contigs.fa_assembly.RAST.mdl (vicru93/Community-scale-metabolic-modelling-in-AD): D-Alanine metabolism
Organism: an organism or community that the file does not name
3 reactions and 4 genes.
The model file names no subsystems; reactions are grouped by the subsystem or pathway that their identifiers have in BiGG, VMH, KEGG or MetaCyc, so a group may be only a fragment of its pathway.

- L-Alanine <=> D-Alanine in the cytosol. alanine racemase (EC 5.1.1.1), encoded by bin18_SPAdes_re-assembly_contigs.fa_assembly.RAST.CDS.975_mRNA and bin18_SPAdes_re-assembly_contigs.fa_assembly.RAST.CDS.975.
- ATP + 2 D-Alanine => ADP + Phosphate + H+ + Ala-Ala in the cytosol. D-AlanineD-Alanine ligase (ADP-forming) (EC 6.3.2.4), encoded by bin18_SPAdes_re-assembly_contigs.fa_assembly.RAST.CDS.221 and bin18_SPAdes_re-assembly_contigs.fa_assembly.RAST.CDS.221_mRNA.
- Pyruvate [extracellular space] + H+ [extracellular space] <=> Pyruvate [cytosol] + H+ [cytosol]. pyruvate reversible transport via proton symport, no gene assigned.

Genes: bin18_SPAdes_re-assembly_contigs.fa_assembly.RAST.CDS.975_mRNA, bin18_SPAdes_re-assembly_contigs.fa_assembly.RAST.CDS.975, bin18_SPAdes_re-assembly_contigs.fa_assembly.RAST.CDS.221, bin18_SPAdes_re-assembly_contigs.fa_assembly.RAST.CDS.221_mRNA